One subsystem of bin2.mdl (vicru93/Community-scale-metabolic-modelling-in-AD), a genome-scale metabolic model of an organism or community that the file does not name: 6 reactions and 13 genes.
The model file names no subsystems; reactions are grouped by the subsystem or pathway that their identifiers have in BiGG, VMH, KEGG or MetaCyc, so a group may be only a fragment of its pathway.

1. dTTP:alpha-D-glucose-1-phosphate thymidylyltransferase, EC 2.7.7.24
   Glucose-1-phosphate + TTP -> PPi + dTDPglucose  (cytosol)
   Genes: bin2_SPAdes_re-assembly_contigs.fa_assembly.RAST.CDS.1504_mRNA and bin2_SPAdes_re-assembly_contigs.fa_assembly.RAST.CDS.1762 and bin2_SPAdes_re-assembly_contigs.fa_assembly.RAST.CDS.1762_mRNA and bin2_SPAdes_re-assembly_contigs.fa_assembly.RAST.CDS.1504
   Rhea 15228; KEGG R02328; MetaNetX MNXR140045, MNXR141930

2. dTDPglucose 4,6-hydro-lyase, EC 4.2.1.46
   dTDPglucose -> H2O + dTDP-4-oxo-6-deoxy-D-glucose  (cytosol)
   Genes: bin2_SPAdes_re-assembly_contigs.fa_assembly.RAST.CDS.2605_mRNA and bin2_SPAdes_re-assembly_contigs.fa_assembly.RAST.CDS.2605
   Rhea 17224; KEGG R06513; MetaNetX MNXR104761

3. dTDP-4-dehydro-6-deoxy-D-glucose 3,5-epimerase, EC 5.1.3.13
   dTDP-4-oxo-6-deoxy-D-glucose <-> dTDP-4-oxo-L-rhamnose  (cytosol)
   Genes: bin2_SPAdes_re-assembly_contigs.fa_assembly.RAST.CDS.2606_mRNA and bin2_SPAdes_re-assembly_contigs.fa_assembly.RAST.CDS.2606
   Rhea 16972; KEGG R06514; MetaNetX MNXR104759

4. dTDP-6-deoxy-L-mannose:NADP+ 4-oxidoreductase, EC 1.1.1.133
   NADP + dTDP-rhamnose <-> NADPH + H+ + dTDP-4-oxo-L-rhamnose  (cytosol)
   Genes: bin2_SPAdes_re-assembly_contigs.fa_assembly.RAST.CDS.2604_mRNA and bin2_SPAdes_re-assembly_contigs.fa_assembly.RAST.CDS.2604
   Rhea 21799; KEGG R02777; MetaNetX MNXR104760, MNXR141963

5. 1D-myo-inositol-3-phosphate lyase (isomerizing), EC 5.5.1.4
   D-glucose-6-phosphate <-> Inositol 3-phosphate  (cytosol)
   Genes: bin2_SPAdes_re-assembly_contigs.fa_assembly.RAST.CDS.1476_mRNA and bin2_SPAdes_re-assembly_contigs.fa_assembly.RAST.CDS.1476
   Rhea 10719, 10717; KEGG R07324; MetaNetX MNXR101575

6. 1D-myo-Inositol 3-phosphate phosphohydrolase, EC 3.1.3.25
   H2O + Inositol 3-phosphate -> Phosphate + L-Inositol  (cytosol)
   Genes: bin2_SPAdes_re-assembly_contigs.fa_assembly.RAST.CDS.1838
   Rhea 30742, 30740; KEGG R01187; MetaNetX MNXR101574

Subsystem: Streptomycin biosynthesis